# Metabolic pathways - Siniperca chuatsi (mandarin fish) (part 9 of 13)
KEGG pathway schu01100
Organism: Siniperca chuatsi (mandarin fish) (Eukaryotes > Animals > Fishes > other Teleostei)
Projected from a reference pathway through KEGG orthologs, so not all of it need apply to this organism.

Further reactions
- CMP <=> Cytidine. CMP + H2O <=> Cytidine + Orthophosphate (R00511, EC 3.1.3.5). Catalysed by 5'-nucleotidase: 122861402, nt5e.
- Cytidine <=> Uridine. Cytidine + H2O <=> Uridine + Ammonia (R01878, EC 3.5.4.5). Catalysed by cytidine deaminase: cdab (122868304), zgc:103586 (122870367).
- Malonate <=> Malonyl-CoA. ATP + Malonate + CoA <=> AMP + Diphosphate + Malonyl-CoA (R12300, EC 6.2.1.76, 6.2.1.-). Catalysed by malonyl-CoA/methylmalonyl-CoA synthetase: acsf3.
- Uracil <=> Pseudouridine 5'-phosphate. Uracil + D-Ribose 5-phosphate <=> Pseudouridine 5'-phosphate + H2O (R01055, EC 4.2.1.70). Catalysed by pseudouridylate synthase / pseudouridine kinase: zgc:136858 (122874866).
- CMP <=> Cytidine. ATP + Cytidine <=> ADP + CMP (R00513, EC 2.7.1.48). Catalysed by uridine kinase: si:ch211-243j20.2 (122863010), uck1 (122865686), uck2a (122877267), uckl1b (122883301), uck2b (122887541).
- CMP <=> Cytidine. UTP + Cytidine <=> UDP + CMP (R00516). Catalysed by uridine kinase: si:ch211-243j20.2, uck1, uck2a, uckl1b, uck2b.
- CMP <=> Cytidine. GTP + Cytidine <=> GDP + CMP (R00517, EC 2.7.1.48). Catalysed by uridine kinase: si:ch211-243j20.2, uck1, uck2a, uckl1b, uck2b.
- CMP <=> Cytidine. dATP + Cytidine <=> dADP + CMP (R01548). Catalysed by uridine kinase: si:ch211-243j20.2, uck1, uck2a, uckl1b, uck2b.
- CMP <=> Cytidine. dGTP + Cytidine <=> dGDP + CMP (R02091). Catalysed by uridine kinase: si:ch211-243j20.2, uck1, uck2a, uckl1b, uck2b.
- CMP <=> Cytidine. dCTP + Cytidine <=> dCDP + CMP (R02371). Catalysed by uridine kinase: si:ch211-243j20.2, uck1, uck2a, uckl1b, uck2b.
- CMP <=> Cytidine. dUTP + Cytidine <=> dUDP + CMP (R02372). Catalysed by uridine kinase: si:ch211-243j20.2, uck1, uck2a, uckl1b, uck2b.
- CTP <=> CDP. CTP + H2O <=> CDP + Orthophosphate (R00569, EC 3.6.1.5). Catalysed by apyrase: entpd1, entpd3.
- CDP <=> CMP. ATP + CMP <=> ADP + CDP (R00512, EC 2.7.4.14). Catalysed by UMP-CMP kinase: cmpk1; UMP-CMP kinase 2, mitochondrial: cmpk2.
- CDP <=> CMP. CDP + H2O <=> CMP + Orthophosphate (R00514, EC 3.6.1.5). Catalysed by apyrase: entpd1, entpd3.
- dCTP <=> dCMP. dCTP + H2O <=> dCMP + Diphosphate (R01668, EC 3.6.1.12). Catalysed by dCTP diphosphatase: dctpp1 (122873218).
- UTP <=> UDP. UTP + H2O <=> UDP + Orthophosphate (R00159, EC 3.6.1.5). Catalysed by apyrase: entpd1, entpd3.
- dUDP <=> dUMP. ATP + dUMP <=> ADP + dUDP (R02098, EC 2.7.4.9). Catalysed by dTMP kinase: dtymk.
- dUMP <=> dCMP. dCMP + H2O <=> dUMP + Ammonia (R01663, EC 3.5.4.12). Catalysed by dCMP deaminase: dctd (122862314).
- L-Lysine + Biotin <=> Biocytin. Biocytin + H2O <=> Biotin + L-Lysine (R01077, EC 3.5.1.12). Catalysed by biotinidase: 122864009, 122864010.
- D-Proline <=> 1-Pyrroline-2-carboxylate. D-Proline + Oxygen <=> 1-Pyrroline-2-carboxylate + Hydrogen peroxide (R02894, EC 1.4.3.3). Catalysed by D-amino-acid oxidase: 122876127.
- Cadaverine <=> 5-Aminopentanal. Cadaverine + H2O + Oxygen <=> 5-Aminopentanal + Ammonia + Hydrogen peroxide (R06740, EC 1.4.3.21). Catalysed by primary-amine oxidase: aoc2 (122869300).
- (S)-2,3,4,5-Tetrahydropyridine-2-carboxylate <=> L-Pipecolate. L-Pipecolate + Oxygen <=> (S)-2,3,4,5-Tetrahydropyridine-2-carboxylate + Hydrogen peroxide (R02204, EC 1.5.3.7). Catalysed by sarcosine oxidase / L-pipecolate oxidase: pipox.
- D-Serine <=> Pyruvate. D-Serine <=> Pyruvate + Ammonia (R00221, EC 4.3.1.18). Catalysed by D-serine ammonia-lyase: zgc:162816 (122886614).
- L-Serine <=> Dehydroalanine. L-Serine <=> Dehydroalanine + H2O (R00590, EC 4.3.1.17). Catalysed by L-serine/L-threonine ammonia-lyase: sdsl, 122876656.
- L-Serine <=> L-Cysteine. L-Serine + Hydrogen sulfide <=> L-Cysteine + H2O (R00891, EC 4.2.1.22). Catalysed by cystathionine beta-synthase: cbsa, cbsb.
- L-Serine <=> 5,10-Methylenetetrahydromethanopterin. L-Serine + 5,6,7,8-Tetrahydromethanopterin <=> 5,10-Methylenetetrahydromethanopterin + Glycine + H2O (R09099, EC 2.1.2.1). Catalysed by glycine hydroxymethyltransferase: shmt2, 122882733.
- Chitin <=> N-Acetyl-D-glucosamine. Chitin + H2O <=> N-Acetyl-D-glucosamine + Chitin (R01206, EC 3.2.1.14). Catalysed by chitinase: 122883904.
- N-Acetyl-D-glucosamine <=> N-Acetyl-D-mannosamine (R01207, EC 5.1.3.8). Catalysed by N-acylglucosamine 2-epimerase: 122883755.
- Chitin <=> Chitobiose. Chitin + H2O <=> Chitobiose + Chitin (R02334, EC 3.2.1.14). Catalysed by chitinase: 122883904.
- Chitobiose <=> N-Acetyl-D-glucosamine. Chitobiose + H2O <=> 2 N-Acetyl-D-glucosamine (R00022, EC 3.2.1.52). Catalysed by hexosaminidase: hexb, hexa.
- Uroporphyrinogen I <=> Coproporphyrinogen I. Uroporphyrinogen I <=> Coproporphyrinogen I + 4 CO2 (R04972, EC 4.1.1.37). Catalysed by uroporphyrinogen decarboxylase: urod.
- Heme <=> Biliverdin. Heme + 3 [Reduced NADPH---hemoprotein reductase] + 3 Oxygen <=> Biliverdin + CO + Fe2+ + 3 [Oxidized NADPH---hemoprotein reductase] + 3 H2O (R00311, EC 1.14.14.18). Catalysed by heme oxygenase 1: hmox1a (122869426), 122872887; heme oxygenase 2: hmox2b (122869383), hmox2a (122874115).
- Heme <=> Cytochrome c. Cytochrome c <=> Apocytochrome c + Heme (R02480, EC 4.4.1.17). Catalysed by cytochrome c heme-lyase: 122866619.
- Heme <=> Heme O. Heme + H2O + trans,trans-Farnesyl diphosphate <=> Heme O + Diphosphate (R07411, EC 2.5.1.141). Catalysed by heme o synthase: cox10 (122867689).
- Heme O <=> Heme A. Heme O + H2O + 2 Acceptor <=> Heme A + 2 Reduced acceptor (R07412, EC 1.17.99.9). Catalysed by heme a synthase: cox15 (122883964).
- L-Proline <=> Hydroxyproline. L-Proline + 2-Oxoglutarate + Oxygen <=> Hydroxyproline + Succinate + CO2 (R01252, EC 1.14.11.2). Catalysed by prolyl 4-hydroxylase: p4ha1a (122867419), p4ha3 (122879289), p4ha1b (122884348), 122888372.
- Hydroxyproline <=> L-1-Pyrroline-3-hydroxy-5-carboxylate. Hydroxyproline + NAD+ <=> L-1-Pyrroline-3-hydroxy-5-carboxylate + NADH + H+ (R03291, EC 1.5.1.2). Catalysed by pyrroline-5-carboxylate reductase: pycr1a, pycr1b, pycr3.
- Hydroxyproline <=> L-1-Pyrroline-3-hydroxy-5-carboxylate. Hydroxyproline + NADP+ <=> L-1-Pyrroline-3-hydroxy-5-carboxylate + NADPH + H+ (R03293, EC 1.5.1.2). Catalysed by pyrroline-5-carboxylate reductase: pycr1a, pycr1b, pycr3.
- Hydroxyproline <=> L-1-Pyrroline-3-hydroxy-5-carboxylate. Hydroxyproline + Quinone <=> L-1-Pyrroline-3-hydroxy-5-carboxylate + Hydroquinone (R03295, EC 1.5.5.3). Catalysed by hydroxyproline dehydrogenase: prodh2 (122868155).
- alpha-D-Ribose 1-phosphate <=> D-Ribose 5-phosphate (R01057, EC 5.4.2.2, 5.4.2.7). Catalysed by phosphoglucomutase: pgm1, 122887552; phosphoglucomutase / phosphopentomutase: pgm2.
- UMP <=> UTP. UTP + H2O <=> UMP + Diphosphate (R00662, EC 3.6.1.9, 3.6.1.-). Catalysed by ectonucleotide pyrophosphatase/phosphodiesterase family member 1/3: enpp1, 122864476; putative bifunctional nucleoside triphosphate pyrophosphatase / methyltransferase: asmtl.
- UMP <=> Uridine. UMP + H2O <=> Uridine + Orthophosphate (R00963, EC 3.1.3.5). Catalysed by 5'-nucleotidase: 122861402, nt5e.
- UMP <=> Uridine. UTP + Uridine <=> UDP + UMP (R00967). Catalysed by uridine kinase: si:ch211-243j20.2, uck1, uck2a, uckl1b, uck2b.
- UMP <=> Uridine. GTP + Uridine <=> GDP + UMP (R00968, EC 2.7.1.48). Catalysed by uridine kinase: si:ch211-243j20.2, uck1, uck2a, uckl1b, uck2b.
- UMP <=> Uridine. ITP + Uridine <=> IDP + UMP (R00970). Catalysed by uridine kinase: si:ch211-243j20.2, uck1, uck2a, uckl1b, uck2b.
- UMP <=> Uridine. dGTP + Uridine <=> dGDP + UMP (R01880). Catalysed by uridine kinase: si:ch211-243j20.2, uck1, uck2a, uckl1b, uck2b.
- UMP <=> Uridine. dTTP + Uridine <=> dTDP + UMP (R02097). Catalysed by uridine kinase: si:ch211-243j20.2, uck1, uck2a, uckl1b, uck2b.
- UMP <=> Uridine. dCTP + Uridine <=> dCDP + UMP (R02327). Catalysed by uridine kinase: si:ch211-243j20.2, uck1, uck2a, uckl1b, uck2b.
- UMP <=> Uridine. dUTP + Uridine <=> dUDP + UMP (R02332). Catalysed by uridine kinase: si:ch211-243j20.2, uck1, uck2a, uckl1b, uck2b.
- Riboflavin <=> FMN. FMN + H2O <=> Riboflavin + Orthophosphate (R00548, EC 3.1.3.2). Catalysed by tartrate-resistant acid phosphatase type 5: acp5a (122873261); low molecular weight phosphotyrosine protein phosphatase: acp1; lysosomal acid phosphatase: acp2 (122872253).
- FAD <=> FMN. FAD + H2O <=> AMP + FMN (R00160, EC 3.6.1.9). Catalysed by ectonucleotide pyrophosphatase/phosphodiesterase family member 1/3: enpp1, 122864476.
- Thiamin diphosphate <=> Thiamin monophosphate. Thiamin diphosphate + H2O <=> Thiamin monophosphate + Orthophosphate (R00615, EC 3.6.1.15). Catalysed by nucleoside-triphosphatase: ntpcr.
- Thiamin diphosphate <=> Thiamin triphosphate. Thiamin triphosphate + H2O <=> Thiamin diphosphate + Orthophosphate (R00618, EC 3.6.1.28). Catalysed by thiamine-triphosphatase: thtpa (122867033).
- Thiamin diphosphate <=> Thiamin triphosphate. Thiamin diphosphate + ADP <=> Thiamin triphosphate + AMP (R11319, EC 2.7.4.3). Catalysed by adenylate kinase: ak7b, 122863136, ak2, ak1, ak8, ak4, ak5.
- 1-Phosphatidyl-D-myo-inositol <=> Inositol 1-phosphate. 1-Phosphatidyl-D-myo-inositol + H2O <=> Inositol 1-phosphate + 1,2-Diacyl-sn-glycerol (R03332, EC 3.1.4.11, 4.6.1.13). Catalysed by phosphatidylinositol phospholipase C, gamma-1: 122878068, plcg1; 1-phosphatidylinositol phosphodiesterase: si:dkey-266f7.9 (122864918), 122881707; phosphatidylinositol phospholipase C, delta: plcd1a, plcd3b, plcd3a, plcd4a, plcd4b, plcd1b; phosphatidylinositol phospholipase C, beta: plcb2, plcb1l, 122863604, plcb3, 122884740; phosphatidylinositol phospholipase C, gamma-2: 122874454; phosphatidylinositol phospholipase C, epsilon: plce1; phosphatidylinositol phospholipase C, zeta: 122874636; phosphatidylinositol phospholipase C, eta: plch2b, plch1, plch2a.
- myo-Inositol + CDP-diacylglycerol <=> 1-Phosphatidyl-D-myo-inositol. CDP-diacylglycerol + myo-Inositol <=> CMP + 1-Phosphatidyl-D-myo-inositol (R01802, EC 2.7.8.11). Catalysed by CDP-diacylglycerol--inositol 3-phosphatidyltransferase: cdipt (122869037).
- 1-Phosphatidyl-D-myo-inositol <=> 1-Phosphatidyl-1D-myo-inositol 3-phosphate. ATP + 1-Phosphatidyl-D-myo-inositol <=> ADP + 1-Phosphatidyl-1D-myo-inositol 3-phosphate (R03362, EC 2.7.1.137, 2.7.1.154). Catalysed by phosphatidylinositol 3-kinase: pik3c3 (122870475); phosphatidylinositol-4-phosphate 3-kinase: pik3c2a (122874591), pik3c2g (122874633), pik3c2b (122886139).
- 1-Phosphatidyl-D-myo-inositol <=> 1-Phosphatidyl-1D-myo-inositol 3-phosphate. 1-Phosphatidyl-1D-myo-inositol 3-phosphate + H2O <=> 1-Phosphatidyl-D-myo-inositol + Orthophosphate (R03363, EC 3.1.3.64, 3.1.3.67). Catalysed by myotubularin: mtm1 (122869996); phosphatidylinositol-3,4,5-trisphosphate 3-phosphatase and dual-specificity protein phosphatase PTEN: ptenb (122867304), ptena (122884033).
- 1-Phosphatidyl-D-myo-inositol <=> 1-Phosphatidyl-1D-myo-inositol 4-phosphate. 1-Phosphatidyl-1D-myo-inositol 4-phosphate + H2O <=> 1-Phosphatidyl-D-myo-inositol + Orthophosphate (R11680, EC 3.1.3.-). Catalysed by phosphatidylinositol 4-phosphatase: sacm1la (122864198), 122880950; phosphatidylinositol 4-phosphatase: inpp5f (122884858).
- 1-Phosphatidyl-1D-myo-inositol 4-phosphate <=> 1-Phosphatidyl-D-myo-inositol 4,5-bisphosphate. 1-Phosphatidyl-D-myo-inositol 4,5-bisphosphate + H2O <=> 1-Phosphatidyl-1D-myo-inositol 4-phosphate + Orthophosphate (R04404, EC 3.1.3.36). Catalysed by inositol polyphosphate 5-phosphatase INPP5B/F: ocrl (122880140), inpp5b (122881649); inositol polyphosphate 5-phosphatase INPP5E: inpp5e (122876241); synaptojanin: synj1 (122887884).
- 1-Phosphatidyl-1D-myo-inositol 4-phosphate <=> 1-Phosphatidyl-1D-myo-inositol 3,4-bisphosphate. ATP + 1-Phosphatidyl-1D-myo-inositol 4-phosphate <=> ADP + 1-Phosphatidyl-1D-myo-inositol 3,4-bisphosphate (R05795, EC 2.7.1.154). Catalysed by phosphatidylinositol-4-phosphate 3-kinase: pik3c2a, pik3c2g, pik3c2b.
- 1-Phosphatidyl-1D-myo-inositol 3,4-bisphosphate <=> 1-Phosphatidyl-1D-myo-inositol 3-phosphate. 1-Phosphatidyl-1D-myo-inositol 3,4-bisphosphate + H2O <=> 1-Phosphatidyl-1D-myo-inositol 3-phosphate + Orthophosphate (R07299, EC 3.1.3.66). Catalysed by inositol polyphosphate-4-phosphatase: inpp4b, 122871755, inpp4aa.
- (GlcN)1 (Ino(acyl)-P)1 (Man)4 (EtN)1 (P)1 <=> (GlcN)1 (Ino(acyl)-P)1 (Man)4 (EtN)2 (P)2. Phosphatidylethanolamine + G00140 <=> 1,2-Diacyl-sn-glycerol + G00141 (R05923, EC 2.7.-.-). Catalysed by GPI ethanolamine phosphate transferase 2/3 subunit F: pigf; GPI ethanolamine phosphate transferase 3 subunit O: pigo.
- (GlcN)1 (Ino(acyl)-P)1 (Man)4 (EtN)2 (P)2 <=> (GlcN)1 (Ino(acyl)-P)1 (Man)4 (EtN)3 (P)3. Phosphatidylethanolamine + G00141 <=> 1,2-Diacyl-sn-glycerol + G00151 (R05924, EC 2.7.-.-). Catalysed by GPI ethanolamine phosphate transferase 2/3 subunit F: pigf; ethanolamine phosphate transferase 2 subunit G: pigg.
- Menaquinone <=> Menaquinol. Menaquinone + H+ + NADH <=> Menaquinol + NAD+ (R02964, EC 1.6.5.2). Catalysed by NAD(P)H dehydrogenase (quinone): nqo1 (122873337), 122886065.
- 2-Polyprenyl-6-methoxyphenol <=> 2-Polyprenyl-6-methoxy-1,4-benzoquinone. 2-Polyprenyl-6-methoxyphenol + Oxygen <=> 2-Polyprenyl-6-methoxy-1,4-benzoquinone + H2O (R08773, EC 1.14.13.-). Catalysed by 4-hydroxy-3-polyprenylbenzoate 5-hydroxylase / 2-methoxy-6-polyprenylphenol 4-hydroxylase: coq6.
- 2-Polyprenyl-6-methoxy-1,4-benzoquinone <=> 2-Polyprenyl-3-methyl-6-methoxy-1,4-benzoquinone. 2-Polyprenyl-6-methoxy-1,4-benzoquinone + S-Adenosyl-L-methionine <=> 2-Polyprenyl-3-methyl-6-methoxy-1,4-benzoquinone + S-Adenosyl-L-homocysteine (R08774). Catalysed by 2-methoxy-6-polyprenyl-1,4-benzoquinol methylase: coq5.
- 2-Polyprenyl-3-methyl-6-methoxy-1,4-benzoquinone <=> 2-Polyprenyl-3-methyl-5-hydroxy-6-methoxy-1,4-benzoquinone. 2-Polyprenyl-3-methyl-6-methoxy-1,4-benzoquinone + Reduced acceptor + Oxygen <=> 2-Polyprenyl-3-methyl-5-hydroxy-6-methoxy-1,4-benzoquinone + Acceptor + H2O (R08775, EC 1.14.13.-). Catalysed by 3-demethoxyubiquinol 3-hydroxylase: coq7.
- L-Homocysteine <=> L-Methionine. S-Methyl-L-methionine + L-Homocysteine <=> 2 L-Methionine (R11063, EC 2.1.1.10). Catalysed by homocysteine S-methyltransferase: zgc:172121 (122877605).
- UDP-glucose <=> D-Glucose 1-phosphate. UDP-glucose + H2O <=> UMP + D-Glucose 1-phosphate (R00287, EC 3.6.1.9). Catalysed by ectonucleotide pyrophosphatase/phosphodiesterase family member 1/3: enpp1, 122864476.
- Sucrose <=> D-Glucose + D-Fructose. Sucrose + H2O <=> D-Fructose + D-Glucose (R00801, EC 3.2.1.20). Catalysed by maltase-glucoamylase: si; lysosomal alpha-glucosidase: gaa (122868710), gaa2 (122872086); neutral alpha-glucosidase C: ganc (122861775).
- D-Glucose 1-phosphate <=> alpha-D-Glucose 1,6-bisphosphate. 3-Phospho-D-glyceroyl phosphate + D-Glucose 1-phosphate <=> 3-Phospho-D-glycerate + alpha-D-Glucose 1,6-bisphosphate (R01660, EC 2.7.1.106). Catalysed by glucose-1,6-bisphosphate synthase: pgm2l1 (122878657).
- Cellobiose <=> D-Glucose. Cellobiose + H2O <=> 2 D-Glucose (R00306, EC 3.2.1.21). Catalysed by beta-glucosidase: gba3.
- Cellodextrin <=> Cellobiose. Cellodextrin + (n-2) H2O <=> (n-2) D-Glucose + Cellobiose (R02887, EC 3.2.1.21). Catalysed by beta-glucosidase: gba3.
- beta-D-Glucoside <=> D-Glucose. beta-D-Glucoside + H2O <=> D-Glucose + ROH (R03527, EC 3.2.1.21). Catalysed by beta-glucosidase: gba3.
- UDP-glucuronate <=> D-Glucuronate. UDP-glucuronate + H2O <=> UDP + D-Glucuronate (R08615, EC 2.4.1.17). Catalysed by glucuronosyltransferase: 122866103, 122874732, 122875844, 122886110, 122886609, ugt5d1.
- D-Glucuronolactone <=> D-Glucarate. D-Glucuronolactone + NAD+ + 2 H2O <=> D-Glucarate + NADH + H+ (R02957, EC 1.2.1.3). Catalysed by aldehyde dehydrogenase (NAD+): aldh16a1, 122878954, 122878955, 122880938, aldh3a2b; aldehyde dehydrogenase family 9 member A1: 122877642, aldh9a1b; aldehyde dehydrogenase family 7 member A1: aldh7a1.
- L-Arabitol <=> L-Arabinose. L-Arabitol + NAD+ <=> L-Arabinose + NADH + H+ (R01758, EC 1.1.1.21). Catalysed by aldehyde reductase: 122871099.
- L-Arabitol <=> L-Arabinose. L-Arabitol + NADP+ <=> L-Arabinose + NADPH + H+ (R01759, EC 1.1.1.21). Catalysed by aldehyde reductase: 122871099.
- (GlcNAc)3 (Man)3 (Asn)1 <=> (GlcNAc)3 (LFuc)1 (Man)3 (Asn)1. GDP-L-fucose + G00014 <=> GDP + G10770 (R09319, EC 2.4.1.68). Catalysed by glycoprotein 6-alpha-L-fucosyltransferase: fut8b.
- (Gal)1 (GlcNAc)3 (LFuc)1 (Man)3 (Asn)1 <=> (Gal)1 (GlcNAc)2 (LFuc)1 (Man)3 (Asn)1. G13057 + H2O <=> N-Acetyl-D-glucosamine + G13058 (R09323, EC 3.2.1.52). Catalysed by hexosaminidase: hexd (122867901).
- Indole-3-acetaldehyde <=> Indole-3-acetate. Indole-3-acetaldehyde + NAD+ + H2O <=> Indole-3-acetate + NADH + H+ (R02678, EC 1.2.1.3). Catalysed by aldehyde dehydrogenase (NAD+): aldh16a1, 122878954, 122878955, 122880938, aldh3a2b; aldehyde dehydrogenase family 9 member A1: 122877642, aldh9a1b; aldehyde dehydrogenase family 7 member A1: aldh7a1.
- L-Tryptophan <=> Indolepyruvate. L-Tryptophan + H2O + Oxygen <=> Indolepyruvate + Ammonia + Hydrogen peroxide (R00677, EC 1.4.3.2). Catalysed by L-amino-acid oxidase: 122870147, 122870148, il4i1.
- 3,4-Dihydroxyphenylacetaldehyde <=> 3,4-Dihydroxyphenylacetate. 3,4-Dihydroxyphenylacetaldehyde + NAD+ + H2O <=> 3,4-Dihydroxyphenylacetate + NADH + H+ (R03300, EC 1.2.1.5). Catalysed by aldehyde dehydrogenase (NAD(P)+): aldh3b1, aldh3b4.
- 3,4-Dihydroxyphenylacetaldehyde <=> 3,4-Dihydroxyphenylacetate. 3,4-Dihydroxyphenylacetaldehyde + NADP+ + H2O <=> 3,4-Dihydroxyphenylacetate + NADPH + H+ (R03302, EC 1.2.1.5). Catalysed by aldehyde dehydrogenase (NAD(P)+): aldh3b1, aldh3b4.
- L-Formylkynurenine <=> Formylanthranilate. L-Formylkynurenine + H2O <=> Formylanthranilate + L-Alanine (R03936, EC 3.7.1.3). Catalysed by kynureninase: kynu.
- Formylanthranilate <=> Anthranilate. Formylanthranilate + H2O <=> Formate + Anthranilate (R00988, EC 3.5.1.9). Catalysed by arylformamidase: afmid.
- Anthranilate <=> L-Kynurenine. L-Kynurenine + H2O <=> Anthranilate + L-Alanine (R00987, EC 3.7.1.3). Catalysed by kynureninase: kynu.
- L-Kynurenine <=> 4-(2-Aminophenyl)-2,4-dioxobutanoate. L-Kynurenine + 2-Oxoglutarate <=> 4-(2-Aminophenyl)-2,4-dioxobutanoate + L-Glutamate (R01956, EC 2.6.1.7). Catalysed by kynurenine---oxoglutarate transaminase / cysteine-S-conjugate beta-lyase / glutamine---phenylpyruvate transaminase: kyat1, 122877274; kynurenine/2-aminoadipate aminotransferase: aadat.
- 3-Hydroxyanthranilate <=> Cinnavalininate. 2 3-Hydroxyanthranilate + 4 Oxygen <=> Cinnavalininate + 2 Superoxide + 2 Hydrogen peroxide + 2 H+ (R02670, EC 1.11.1.6). Catalysed by catalase: cat.
- Nicotinate D-ribonucleotide <=> Nicotinate. Nicotinate D-ribonucleotide + Diphosphate + ADP + Orthophosphate <=> Nicotinate + 5-Phospho-alpha-D-ribose 1-diphosphate + ATP + H2O + H+ (R01724, EC 6.3.4.21). Catalysed by nicotinate phosphoribosyltransferase: naprt (122878069).
- 1-Methylnicotinamide <=> N1-Methyl-4-pyridone-5-carboxamide. 1-Methylnicotinamide + Oxygen + H2O <=> N1-Methyl-4-pyridone-5-carboxamide + Hydrogen peroxide + H+ (R04085, EC 1.2.3.1). Catalysed by aldehyde oxidase: aox6.
- 1-Methylnicotinamide <=> N1-Methyl-2-pyridone-5-carboxamide. 1-Methylnicotinamide + Oxygen + H2O <=> N1-Methyl-2-pyridone-5-carboxamide + Hydrogen peroxide + H+ (R08408, EC 1.2.3.1). Catalysed by aldehyde oxidase: aox6.
- Nicotinate D-ribonucleotide <=> Deamino-NAD+. Deamino-NAD+ + H2O <=> AMP + Nicotinate D-ribonucleotide (R03004, EC 3.6.1.22, 3.6.1.9). Catalysed by ectonucleotide pyrophosphatase/phosphodiesterase family member 1/3: enpp1, 122864476; NAD+ diphosphatase: nudt13 (122868175), nudt12 (122876050).
- Nicotinate D-ribonucleotide <=> Nicotinate D-ribonucleoside. Nicotinate D-ribonucleotide + H2O <=> Nicotinate D-ribonucleoside + Orthophosphate (R03346, EC 3.1.3.5). Catalysed by 5'-nucleotidase: 122861402, nt5e.
- Nicotinate D-ribonucleoside <=> Nicotinate. Nicotinate D-ribonucleoside + Orthophosphate <=> Nicotinate + alpha-D-Ribose 1-phosphate + H+ (R02295, EC 2.4.2.1). Catalysed by purine-nucleoside phosphorylase: pnp4a, pnp5a, pnp6, pnp5b.
- Nicotinate D-ribonucleotide <=> Nicotinate D-ribonucleoside. Nicotinate D-ribonucleotide + ADP <=> Nicotinate D-ribonucleoside + ATP (R03347, EC 2.7.1.173). Catalysed by nicotinamide/nicotinate riboside kinase: mibp2 (122869551), nmrk1 (122876920), mibp (122877250), 122886746.
- NAD+ <=> Nicotinamide. NAD+ + H2O <=> Nicotinamide + ADP-ribose (R00102, EC 3.2.2.6). Catalysed by ADP-ribosyl cyclase 1: 122866627, 122866628, 122866631; NAD(+) hydrolase SARM1: sarm1 (122879426).
- NAD+ <=> NADP+. ATP + NAD+ <=> ADP + NADP+ (R00104, EC 2.7.1.23). Catalysed by NAD+ kinase: nadk2 (122865523), nadka (122883426), nadkb (122887614).
- NAD+ <=> Nicotinamide. NAD+ + Histone N6-acetyl-L-lysine + H2O <=> Nicotinamide + Histone-L-lysine + O-Acetyl-ADP-ribose + H+ (R10633, EC 2.3.1.286). Catalysed by NAD-dependent protein deacetylase sirtuin 1: sirt1 (122884868); NAD-dependent protein deacetylase sirtuin 2: sirt2 (122878488); NAD-dependent protein deacetylase sirtuin 3: si:dkey-103i16.6 (122875128), sirt3 (122877377); NAD-dependent protein deacetylase/lipoamidase sirtuin 4: sirt4 (122864919); NAD-dependent protein deacetylase sirtuin 5: 122878343, 122887419; NAD-dependent protein deacetylase sirtuin 6: sirt6 (122886301); NAD-dependent protein deacetylase sirtuin 7: sirt7 (122873960).
- NAD+ <=> Nicotinamide. NAD+ + Protein N6-acetyl-L-lysine + H2O <=> Nicotinamide + Protein lysine + O-Acetyl-ADP-ribose + H+ (R10634, EC 2.3.1.286). Catalysed by NAD-dependent protein deacetylase sirtuin 1: sirt1; NAD-dependent protein deacetylase sirtuin 2: sirt2; NAD-dependent protein deacetylase sirtuin 3: si:dkey-103i16.6, sirt3; NAD-dependent protein deacetylase/lipoamidase sirtuin 4: sirt4; NAD-dependent protein deacetylase sirtuin 5: 122878343, 122887419; NAD-dependent protein deacetylase sirtuin 6: sirt6; NAD-dependent protein deacetylase sirtuin 7: sirt7.
- NAD+ <=> NADP+. NADPH + NAD+ + H+ <=> NADP+ + NADH + H+ (R13176, EC 7.1.1.1). Catalysed by proton-translocating NAD(P)+ transhydrogenase: nnt (122866071), 122870126.
- dGDP <=> dGTP. dGTP + Pyruvate <=> dGDP + Phosphoenolpyruvate (R01858, EC 2.7.1.40). Catalysed by pyruvate kinase: 122874728, pkma, pklr.
- dGDP <=> dGMP. ATP + dGMP <=> ADP + dGDP (R02090, EC 2.7.4.8). Catalysed by guanylate kinase: guk1b, guk1a.
- dCDP <=> dCMP. ATP + dCMP <=> ADP + dCDP (R01665, EC 2.7.4.14). Catalysed by UMP-CMP kinase: cmpk1; UMP-CMP kinase 2, mitochondrial: cmpk2.
- dCDP <=> dCMP. dCDP + H2O <=> dCMP + Orthophosphate (R01667, EC 3.6.1.12). Catalysed by dCTP diphosphatase: dctpp1.
- Links Enzyme N6-(lipoyl)lysine + 4-Methyl-2-oxopentanoate and [Dihydrolipoyllysine-residue (2-methylpropanoyl)transferase] S-(3-methylbutanoyl)dihydrolipoyllysine. 4-Methyl-2-oxopentanoate + Enzyme N6-(lipoyl)lysine <=> [Dihydrolipoyllysine-residue (2-methylpropanoyl)transferase] S-(3-methylbutanoyl)dihydrolipoyllysine + CO2 (R01702, EC 1.2.4.4). Catalysed by 2-oxoisovalerate dehydrogenase E1 component subunit alpha: bckdha; 2-oxoisovalerate dehydrogenase E1 component subunit beta: bckdhb.
- L-Arginine <=> N(omega)-Hydroxyarginine. L-Arginine + Oxygen + NADPH + H+ <=> N(omega)-Hydroxyarginine + NADP+ + H2O (R00558, EC 1.14.13.39). Catalysed by nitric-oxide synthase, brain: nos1 (122876330).
- N(omega)-Hydroxyarginine <=> Nitric oxide. NADPH + 2 N(omega)-Hydroxyarginine + 2 Oxygen + H+ <=> NADP+ + 2 Nitric oxide + 2 L-Citrulline + 2 H2O (R00111, EC 1.14.13.39). Catalysed by nitric-oxide synthase, brain: nos1.
- 4-Guanidinobutanoate <=> 4-Aminobutanoate. L-Arginine + 4-Aminobutanoate <=> L-Ornithine + 4-Guanidinobutanoate (R01989, EC 2.1.4.1). Catalysed by glycine amidinotransferase: gatm.
- 4-Aminobutanoate <=> Homocarnosine. Homocarnosine + H2O <=> 4-Aminobutanoate + L-Histidine (R01992, EC 3.4.13.18). Catalysed by cytosolic nonspecific dipeptidase: cndp2.
- 4-Guanidinobutanoate <=> 4-Aminobutanoate. 4-Guanidinobutanoate + H2O <=> 4-Aminobutanoate + Urea (R01990, EC 3.5.3.7). Catalysed by taurocyamine/4-guanidinobutanoate/3-guanidinopropanoate hydrolase: agmat (122883694).
- D-Arginine <=> 5-Guanidino-2-oxopentanoate. D-Arginine + H2O + Oxygen <=> 5-Guanidino-2-oxopentanoate + Ammonia + Hydrogen peroxide (R02923, EC 1.4.3.3). Catalysed by D-amino-acid oxidase: 122876127.
- L-Citrulline <=> L-Arginine. 2 L-Arginine + 4 Oxygen + 3 NADPH + 3 H+ <=> 2 Nitric oxide + 2 L-Citrulline + 3 NADP+ + 4 H2O (R00557, EC 1.14.13.39). Catalysed by nitric-oxide synthase, brain: nos1.
- Pyridoxal phosphate <=> Pyridoxamine phosphate. Pyridoxamine phosphate + H2O + Oxygen <=> Pyridoxal phosphate + Ammonia + Hydrogen peroxide (R00277, EC 1.4.3.5). Catalysed by pyridoxamine 5'-phosphate oxidase: pnpo.
- Pyridoxamine phosphate <=> Pyridoxamine. Pyridoxamine + Orthophosphate <=> Pyridoxamine phosphate + H2O (R02494, EC 3.1.3.74). Catalysed by pyridoxal phosphatase: 122876939; pyridoxal phosphate phosphatase PHOSPHO2: phospho2.
- D-Gluconic acid <=> D-Glucono-1,5-lactone. D-Glucono-1,5-lactone + H2O <=> D-Gluconic acid (R01519, EC 3.1.1.17). Catalysed by gluconolactonase: rgn.
- D-Gluconic acid <=> 6-Phospho-D-gluconate. ATP + D-Gluconic acid <=> ADP + 6-Phospho-D-gluconate (R01737, EC 2.7.1.12). Catalysed by gluconokinase: 122876194.
- Tryptamine <=> Indole-3-acetaldehyde. Tryptamine + H2O + Oxygen <=> Indole-3-acetaldehyde + Ammonia + Hydrogen peroxide (R02173, EC 1.4.3.22, 1.4.3.4). Catalysed by monoamine oxidase: si:ch211-127i16.2, maoa; diamine oxidase: aoc1 (122866578).
- Pregnenolone <=> 3beta-Hydroxypregn-5-en-20-one sulfate. Pregnenolone + 3'-Phosphoadenylyl sulfate <=> 3beta-Hydroxypregn-5-en-20-one sulfate + Adenosine 3',5'-bisphosphate (R08978, EC 2.8.2.2). Catalysed by alcohol sulfotransferase: sult2st2, sult2st3.
- Androstenedione <=> 11beta-Hydroxyandrost-4-ene-3,17-dione. 2 Reduced adrenal ferredoxin + Androstenedione + Oxygen + 2 H+ <=> 11beta-Hydroxyandrost-4-ene-3,17-dione + 2 Oxidized adrenal ferredoxin + H2O (R02725, EC 1.14.15.4). Catalysed by steroid 11beta-monooxygenase: 122881607.
- 11beta-Hydroxyandrost-4-ene-3,17-dione <=> Adrenosterone. 11beta-Hydroxyandrost-4-ene-3,17-dione + NADP+ <=> Adrenosterone + NADPH + H+ (R04758, EC 1.1.1.146). Catalysed by corticosteroid 11-beta-dehydrogenase isozyme 1: hsd11b1la.
- Androstenedione <=> 5alpha-Androstane-3,17-dione. 5alpha-Androstane-3,17-dione + NADP+ <=> Androstenedione + NADPH + H+ (R10242, EC 1.3.1.22). Catalysed by 3-oxo-5-alpha-steroid 4-dehydrogenase 1: srd5a1; 3-oxo-5-alpha-steroid 4-dehydrogenase 2: 122874006, srd5a2b; 3-oxo-5-alpha-steroid 4-dehydrogenase 3 / polyprenol reductase: srd5a3.
- 5alpha-Androstane-3,17-dione <=> Dihydrotestosterone. 5alpha-Androstane-3,17-dione + NADPH + H+ <=> Dihydrotestosterone + NADP+ (R13220, EC 1.1.1.64). Catalysed by testosterone 17beta-dehydrogenase (NADP+): hsd17b3.
- Androsterone <=> 5alpha-Androstane-3,17-dione. Androsterone + NAD+ <=> 5alpha-Androstane-3,17-dione + NADH + H+ (R02476, EC 1.1.1.-). Catalysed by 11-cis-retinol dehydrogenase / 3alpha-hydroxysteroid dehydrogenase: rdh5.
- Androsterone <=> Androsterone glucuronide. Androsterone + UDP-glucuronate <=> Androsterone glucuronide + UDP (R02478, EC 2.4.1.17). Catalysed by glucuronosyltransferase: 122866103, 122874732, 122875844, 122886110, 122886609, ugt5d1.
- Progesterone <=> 11beta-Hydroxyprogesterone. Progesterone + 2 Reduced ferredoxin + Oxygen + 2 H+ <=> 11beta-Hydroxyprogesterone + 2 Oxidized ferredoxin + H2O (R02218, EC 1.14.15.4). Catalysed by steroid 11beta-monooxygenase: 122881607.
- 11beta-Hydroxyprogesterone <=> Corticosterone. 11beta-Hydroxyprogesterone + [Reduced NADPH---hemoprotein reductase] + Oxygen <=> Corticosterone + [Oxidized NADPH---hemoprotein reductase] + H2O (R03849, EC 1.14.14.16). Catalysed by steroid 21-monooxygenase: cyp21a2.
- Dehydroepiandrosterone <=> Dehydroepiandrosterone sulfate. 3'-Phosphoadenylyl sulfate + Dehydroepiandrosterone <=> Adenosine 3',5'-bisphosphate + Dehydroepiandrosterone sulfate (R03405, EC 2.8.2.2). Catalysed by alcohol sulfotransferase: sult2st2, sult2st3.
- Estrone <=> Estradiol-17beta. Estradiol-17beta + NAD+ <=> Estrone + NADH + H+ (R02352, EC 1.1.1.62). Catalysed by 17beta-estradiol 17-dehydrogenase: hsd17b1 (122868431); 17beta-estradiol 17-dehydrogenase / very-long-chain 3-oxoacyl-CoA reductase: hsd17b12a (122874605), hsd17b12b (122876854), hsd20b2 (122888840); 17beta-estradiol 17-dehydrogenase / 3alpha(17beta)-hydroxysteroid dehydrogenase (NAD+): hsd17b2; 17beta-estradiol 17-dehydrogenase / 3alpha(17beta)-hydroxysteroid dehydrogenase (NAD+) / 3-oxoacyl-[acyl-carrier protein] reductase alpha subunit: hsd17b8; 17beta-estradiol 17-dehydrogenase / 3beta-hydroxysteroid 3-dehydrogenase: hsd17b7, 122887524.
- Testosterone <=> Androstenediol. Testosterone + H+ + NADH <=> Androstenediol + NAD+ (R02499, EC 1.1.1.145, 5.3.3.1). Catalysed by 3beta-hydroxy-Delta5-steroid dehydrogenase / steroid Delta-isomerase: hsd3b1.
